Metabolic pathways - Enterobacter kobei DSM 13645 (part 8 of 10)
KEGG pathway ekb01100
Organism: Enterobacter kobei DSM 13645 (Prokaryotes > Bacteria > Enterobacteria > Enterobacter)
Genes are placed on KEGG's reference pathway by orthology. The organism may not use every step.
Only part of this genome's gene assignments is listed here.

## Further reactions
  Dimethyl sulfide <=> Dimethyl sulfoxide. Dimethyl sulfide + Menaquinone + H2O <=> Dimethyl sulfoxide + Menaquinol (R09501, EC 1.8.5.3). Catalysed by anaerobic dimethyl sulfoxide reductase subunit A: BFV64_07265; anaerobic dimethyl sulfoxide reductase subunit B: BFV64_07270; anaerobic dimethyl sulfoxide reductase subunit C: BFV64_07275.
  L-Methionine <=> L-Methionine S-oxide. L-Methionine + Thioredoxin disulfide + H2O <=> L-Methionine S-oxide + Thioredoxin (R02025, EC 1.8.4.14). Catalysed by L-methionine (R)-S-oxide reductase: BFV64_13600.
  Cob(I)yrinate a,c diamide <=> Adenosyl cobyrinate a,c diamide. Cob(I)yrinate a,c diamide + ATP <=> Adenosyl cobyrinate a,c diamide + Triphosphate (R05220, EC 2.5.1.17). Catalysed by cob(I)alamin adenosyltransferase: BFV64_12455.
  1-(5'-Phosphoribosyl)-5-amino-4-imidazolecarboxamide <=> 5-Amino-4-imidazolecarboxyamide. 1-(5'-Phosphoribosyl)-5-amino-4-imidazolecarboxamide + Diphosphate <=> 5-Amino-4-imidazolecarboxyamide + 5-Phospho-alpha-D-ribose 1-diphosphate (R04378, EC 2.4.2.7). Catalysed by adenine phosphoribosyltransferase: BFV64_05180.
  IMP <=> Inosine. ATP + Inosine <=> ADP + IMP (R01131, EC 2.7.1.73). Catalysed by inosine kinase: BFV64_05215.
  Hypoxanthine <=> Deoxyinosine. Deoxyinosine + Orthophosphate <=> Hypoxanthine + 2-Deoxy-D-ribose 1-phosphate (R02748, EC 2.4.2.1). Catalysed by purine-nucleoside phosphorylase: BFV64_16135; purine-nucleoside phosphorylase: BFV64_02905.
  IMP <=> Hypoxanthine. IMP + Diphosphate <=> Hypoxanthine + 5-Phospho-alpha-D-ribose 1-diphosphate (R01132, EC 2.4.2.8). Catalysed by hypoxanthine phosphoribosyltransferase: BFV64_03600.
  IMP <=> GMP. IMP + Ammonia + NADP+ <=> GMP + NADPH + H+ (R01134, EC 1.7.1.7). Catalysed by GMP reductase: BFV64_03445.
  Dimethylallyl diphosphate <=> tRNA containing 6-isopentenyladenosine. Dimethylallyl diphosphate + tRNA adenine <=> Diphosphate + tRNA containing 6-isopentenyladenosine (R01122, EC 2.5.1.75). Catalysed by tRNA dimethylallyltransferase: BFV64_01730.
  3-Methyl-2-oxobutanoic acid <=> L-Valine. L-Valine + Pyruvate <=> 3-Methyl-2-oxobutanoic acid + L-Alanine (R01215, EC 2.6.1.66). Catalysed by valine--pyruvate aminotransferase: BFV64_00695; alanine-synthesizing transaminase: BFV64_15700.
  2-Oxobutanoate <=> Propanoyl-CoA. 2-Oxobutanoate + CoA <=> Propanoyl-CoA + Formate (R06987, EC 2.3.1.54). Catalysed by formate C-acetyltransferase: BFV64_07300, BFV64_20545.
  alpha-D-Glucose <=> D-Fructose (R00878, EC 5.3.1.5). Catalysed by xylose isomerase: BFV64_00735.
  D-Fructose <=> D-Fructose 6-phosphate. ATP + D-Fructose <=> ADP + D-Fructose 6-phosphate (R00760, EC 2.7.1.4). Catalysed by fructokinase: BFV64_11665.
  D-Fructose 1-phosphate <=> Glycerone phosphate. D-Fructose 1-phosphate <=> Glycerone phosphate + D-Glyceraldehyde (R02568, EC 4.1.2.13). Catalysed by fructose-bisphosphate aldolase, class II: BFV64_19115; fructose-bisphosphate aldolase, class I: BFV64_14890.
  D-Fructose 1-phosphate <=> D-Fructose 1,6-bisphosphate. ATP + D-Fructose 1-phosphate <=> ADP + D-Fructose 1,6-bisphosphate (R13203, EC 2.7.1.56). Catalysed by 1-phosphofructokinase: BFV64_15240.
  D-Mannose <=> D-Mannose 6-phosphate. Protein N(pi)-phospho-L-histidine + D-Mannose <=> Protein histidine + D-Mannose 6-phosphate (R02630, EC 2.7.1.191). Catalysed by mannose PTS system EIIAB component: BFV64_13515; mannose PTS system EIIC component: BFV64_13520; mannose PTS system EIID component: BFV64_13525.
  D-Fructose <=> D-Fructose 1-phosphate. Protein N(pi)-phospho-L-histidine + D-Fructose <=> Protein histidine + D-Fructose 1-phosphate (R03232, EC 2.7.1.202). Catalysed by fructose PTS system EIIBC or EIIC component: BFV64_02155, BFV64_15235.
  alpha-D-Glucose <=> beta-D-Glucose (R01602, EC 5.1.3.3). Catalysed by aldose 1-epimerase: BFV64_06425.
  beta-D-Glucose <=> beta-D-Glucose 6-phosphate. ATP + beta-D-Glucose <=> ADP + beta-D-Glucose 6-phosphate (R01600, EC 2.7.1.2). Catalysed by glucokinase: BFV64_16035.
  alpha-D-Glucose 6-phosphate <=> alpha-D-Glucose. Protein N(pi)-phospho-L-histidine + D-Glucose <=> Protein histidine + alpha-D-Glucose 6-phosphate (R02738, EC 2.7.1.199). Catalysed by sugar PTS system EIIA component: BFV64_16190; glucose PTS system EIICB or EIICBA component: BFV64_08595; maltose/glucose PTS system EIICB component: BFV64_16635, BFV64_18565; glucose PTS system EIICBA or EIICB component: BFV64_05345.
  CTP <=> CMP. CTP + H2O <=> CMP + Diphosphate (R00515, EC 3.6.1.65, 3.6.1.9). Catalysed by nucleoside triphosphate diphosphatase: BFV64_18590; (d)CTP diphosphatase: BFV64_09060.
  CMP <=> Cytosine. CMP + H2O <=> Cytosine + D-Ribose 5-phosphate (R00510, EC 3.2.2.10). Catalysed by pyrimidine/purine-5'-nucleotide nucleosidase: BFV64_18655.
  CMP <=> Cytidine. CMP + H2O <=> Cytidine + Orthophosphate (R00511, EC 3.1.3.5). Catalysed by 5'-nucleotidase: BFV64_06105; 5'/3'-nucleotidase: BFV64_18480; 5'-nucleotidase / UDP-sugar diphosphatase: ushA.
  Cytidine <=> Uridine. Cytidine + H2O <=> Uridine + Ammonia (R01878, EC 3.5.4.5). Catalysed by cytidine deaminase: BFV64_15150.
  Uracil <=> Cytosine. Cytosine + H2O <=> Uracil + Ammonia (R00974, EC 3.5.4.1). Catalysed by cytosine/creatinine deaminase: BFV64_21820.
  Cytidine <=> Cytosine. Cytidine + Orthophosphate <=> Cytosine + alpha-D-Ribose 1-phosphate (R02296, EC 2.4.2.2). Catalysed by purine/pyrimidine-nucleoside phosphorylase: BFV64_04715.
  CMP <=> Cytidine. ATP + Cytidine <=> ADP + CMP (R00513, EC 2.7.1.48). Catalysed by uridine kinase: BFV64_14830.
  CMP <=> Cytidine. UTP + Cytidine <=> UDP + CMP (R00516). Catalysed by uridine kinase: BFV64_14830.
  CMP <=> Cytidine. GTP + Cytidine <=> GDP + CMP (R00517, EC 2.7.1.48). Catalysed by uridine kinase: BFV64_14830.
  CMP <=> Cytidine. dATP + Cytidine <=> dADP + CMP (R01548). Catalysed by uridine kinase: BFV64_14830.
  CMP <=> Cytidine. dGTP + Cytidine <=> dGDP + CMP (R02091). Catalysed by uridine kinase: BFV64_14830.
  CMP <=> Cytidine. dCTP + Cytidine <=> dCDP + CMP (R02371). Catalysed by uridine kinase: BFV64_14830.
  CMP <=> Cytidine. dUTP + Cytidine <=> dUDP + CMP (R02372). Catalysed by uridine kinase: BFV64_14830.
  CDP <=> CMP. ATP + CMP <=> ADP + CDP (R00512, EC 2.7.4.25). Catalysed by CMP/dCMP kinase: BFV64_07330.
  dCTP <=> dCMP. dCTP + H2O <=> dCMP + Diphosphate (R01668, EC 3.6.1.65). Catalysed by (d)CTP diphosphatase: BFV64_09060.
  dCTP <=> dUTP. dCTP + H2O <=> dUTP + Ammonia (R02325, EC 3.5.4.13). Catalysed by dCTP deaminase: BFV64_14825.
  dUDP <=> dUMP. ATP + dUMP <=> ADP + dUDP (R02098, EC 2.7.4.9). Catalysed by dTMP kinase: BFV64_08580.
  dUTP <=> UTP. UTP + Formate <=> dUTP + CO2 + H2O (R11635, EC 1.1.98.6). Catalysed by ribonucleoside-triphosphate reductase (formate): BFV64_02140.
  CTP <=> dCTP. CTP + Formate <=> dCTP + CO2 + H2O (R11636, EC 1.1.98.6). Catalysed by ribonucleoside-triphosphate reductase (formate): BFV64_02140.
  Cadaverine <=> 5-Aminopentanal. Cadaverine + H2O + Oxygen <=> 5-Aminopentanal + Ammonia + Hydrogen peroxide (R06740, EC 1.4.3.21). Catalysed by primary-amine oxidase: tynA (BFV64_10660).
  L-Serine <=> D-Serine (R00589, EC 5.1.1.10). Catalysed by amino-acid racemase: BFV64_18850.
  D-Serine <=> Pyruvate. D-Serine <=> Pyruvate + Ammonia (R00221, EC 4.3.1.18). Catalysed by D-serine dehydratase: BFV64_00115.
  L-Serine <=> Dehydroalanine. L-Serine <=> Dehydroalanine + H2O (R00590, EC 4.3.1.17). Catalysed by L-serine dehydratase: BFV64_13500, BFV64_18665.
  L-Serine <=> L-Cysteine. L-Serine + Hydrogen sulfide <=> L-Cysteine + H2O (R00891, EC 4.2.1.22). Catalysed by cystathionine beta-synthase: BFV64_09535.
  L-Serine <=> 5,10-Methylenetetrahydromethanopterin. L-Serine + 5,6,7,8-Tetrahydromethanopterin <=> 5,10-Methylenetetrahydromethanopterin + Glycine + H2O (R09099, EC 2.1.2.1). Catalysed by glycine hydroxymethyltransferase: BFV64_16740.
  D-Glycerate <=> 2-Hydroxy-3-oxopropanoate. D-Glycerate + NAD+ <=> 2-Hydroxy-3-oxopropanoate + NADH + H+ (R01745, EC 1.1.1.60). Catalysed by 2-hydroxy-3-oxopropionate reductase: BFV64_20575.
  D-Glycerate <=> 2-Hydroxy-3-oxopropanoate. D-Glycerate + NADP+ <=> 2-Hydroxy-3-oxopropanoate + NADPH + H+ (R01747, EC 1.1.1.60). Catalysed by 2-hydroxy-3-oxopropionate reductase: BFV64_20575.
  Chitin <=> N-Acetyl-D-glucosamine. Chitin + H2O <=> N-Acetyl-D-glucosamine + Chitin (R01206, EC 3.2.1.14). Catalysed by chitinase: BFV64_09015.
  Chitin <=> Chitobiose. Chitin + H2O <=> Chitobiose + Chitin (R02334, EC 3.2.1.14). Catalysed by chitinase: BFV64_09015.
  Chitobiose <=> N-Acetyl-D-glucosamine. Chitobiose + H2O <=> 2 N-Acetyl-D-glucosamine (R00022, EC 3.2.1.52). Catalysed by beta-N-acetylhexosaminidase: BFV64_08625; hexosaminidase: BFV64_02190.
  Uroporphyrinogen I <=> Coproporphyrinogen I. Uroporphyrinogen I <=> Coproporphyrinogen I + 4 CO2 (R04972, EC 4.1.1.37). Catalysed by uroporphyrinogen decarboxylase: BFV64_01010.
  Heme <=> Heme O. Heme + H2O + trans,trans-Farnesyl diphosphate <=> Heme O + Diphosphate (R07411, EC 2.5.1.141). Catalysed by heme o synthase: BFV64_04900.
  Hydroxyproline <=> L-1-Pyrroline-3-hydroxy-5-carboxylate. Hydroxyproline + NAD+ <=> L-1-Pyrroline-3-hydroxy-5-carboxylate + NADH + H+ (R03291, EC 1.5.1.2). Catalysed by pyrroline-5-carboxylate reductase: BFV64_04690.
  Hydroxyproline <=> L-1-Pyrroline-3-hydroxy-5-carboxylate. Hydroxyproline + NADP+ <=> L-1-Pyrroline-3-hydroxy-5-carboxylate + NADPH + H+ (R03293, EC 1.5.1.2). Catalysed by pyrroline-5-carboxylate reductase: BFV64_04690.
  alpha-D-Ribose 1-phosphate <=> D-Ribose 5-phosphate (R01057, EC 5.4.2.2, 5.4.2.7). Catalysed by phosphoglucomutase: BFV64_06170; phosphopentomutase: BFV64_02900.
  UMP <=> UTP. UTP + H2O <=> UMP + Diphosphate (R00662, EC 3.6.1.9). Catalysed by nucleoside triphosphate diphosphatase: BFV64_18590.
  UMP <=> Uridine. UMP + H2O <=> Uridine + Orthophosphate (R00963, EC 3.1.3.5). Catalysed by 5'-nucleotidase: BFV64_06105; 5'/3'-nucleotidase: BFV64_18480; 5'-nucleotidase / UDP-sugar diphosphatase: ushA.
  UMP <=> Uracil. UMP + Diphosphate <=> Uracil + 5-Phospho-alpha-D-ribose 1-diphosphate (R00966, EC 2.4.2.9). Catalysed by uracil phosphoribosyltransferase: BFV64_16390.
  UMP <=> Uridine. UTP + Uridine <=> UDP + UMP (R00967). Catalysed by uridine kinase: BFV64_14830.
  UMP <=> Uridine. GTP + Uridine <=> GDP + UMP (R00968, EC 2.7.1.48). Catalysed by uridine kinase: BFV64_14830.
  UMP <=> Uridine. ITP + Uridine <=> IDP + UMP (R00970). Catalysed by uridine kinase: BFV64_14830.
  UMP <=> Uridine. dGTP + Uridine <=> dGDP + UMP (R01880). Catalysed by uridine kinase: BFV64_14830.
  UMP <=> Uridine. dTTP + Uridine <=> dTDP + UMP (R02097). Catalysed by uridine kinase: BFV64_14830.
  UMP <=> Uridine. dCTP + Uridine <=> dCDP + UMP (R02327). Catalysed by uridine kinase: BFV64_14830.
  UMP <=> Uridine. dUTP + Uridine <=> dUDP + UMP (R02332). Catalysed by uridine kinase: BFV64_14830.
  UMP <=> Uracil. UMP + H2O <=> Uracil + D-Ribose 5-phosphate (R12955, EC 3.2.2.10). Catalysed by pyrimidine/purine-5'-nucleotide nucleosidase: BFV64_18655.
  Riboflavin <=> FMN. FMN + H2O <=> Riboflavin + Orthophosphate (R00548, EC 3.1.3.102, 3.1.3.2). Catalysed by acid phosphatase (class B): BFV64_01440; FMN hydrolase / 5-amino-6-(5-phospho-D-ribitylamino)uracil phosphatase: BFV64_06945; FMN hydrolase / 5-amino-6-(5-phospho-D-ribitylamino)uracil phosphatase: BFV64_22590.
  Thiamin diphosphate <=> Thiamin monophosphate. Thiamin diphosphate + H2O <=> Thiamin monophosphate + Orthophosphate (R00615, EC 3.6.1.-). Catalysed by ribosome biogenesis GTPase / thiamine phosphate phosphatase: BFV64_01680.
  Thiamin diphosphate <=> Thiamin triphosphate. Thiamin diphosphate + ADP <=> Thiamin triphosphate + AMP (R11319, EC 2.7.4.3). Catalysed by adenylate kinase: BFV64_05205.
  Inositol 1-phosphate <=> myo-Inositol. Inositol 1-phosphate + H2O <=> myo-Inositol + Orthophosphate (R01185, EC 3.1.3.25). Catalysed by myo-inositol-1(or 4)-monophosphatase: BFV64_16710.
  myo-Inositol <=> 2,4,6/3,5-Pentahydroxycyclohexanone. myo-Inositol + NAD+ <=> 2,4,6/3,5-Pentahydroxycyclohexanone + NADH + H+ (R01183, EC 1.1.1.18). Catalysed by myo-inositol 2-dehydrogenase / D-chiro-inositol 1-dehydrogenase: BFV64_16485.
  2,4,6/3,5-Pentahydroxycyclohexanone <=> 3D-3,5/4-Trihydroxycyclohexane-1,2-dione. 2,4,6/3,5-Pentahydroxycyclohexanone <=> 3D-3,5/4-Trihydroxycyclohexane-1,2-dione + H2O (R02782, EC 4.2.1.44). Catalysed by inosose dehydratase: BFV64_16455.
  3D-3,5/4-Trihydroxycyclohexane-1,2-dione <=> 5-Deoxy-D-glucuronate. 3D-3,5/4-Trihydroxycyclohexane-1,2-dione + H2O <=> 5-Deoxy-D-glucuronate (R08603, EC 3.7.1.22). Catalysed by 3D-(3,5/4)-trihydroxycyclohexane-1,2-dione acylhydrolase (decyclizing): BFV64_16490.
  5-Deoxy-D-glucuronate <=> 2-Deoxy-5-keto-D-gluconic acid (R08503, EC 5.3.1.30). Catalysed by 5-deoxy-glucuronate isomerase: BFV64_16450.
  Menaquinone <=> Menaquinol. Menaquinone + H+ + NADH <=> Menaquinol + NAD+ (R02964, EC 1.6.5.2). Catalysed by NAD(P)H dehydrogenase (quinone): BFV64_10820; NAD(P)H dehydrogenase (quinone): BFV64_08090; NAD(P)H dehydrogenase (quinone): BFV64_01925.
  2-Polyprenyl-6-methoxy-1,4-benzoquinone <=> 2-Polyprenyl-3-methyl-6-methoxy-1,4-benzoquinone. 2-Polyprenyl-6-methoxy-1,4-benzoquinone + S-Adenosyl-L-methionine <=> 2-Polyprenyl-3-methyl-6-methoxy-1,4-benzoquinone + S-Adenosyl-L-homocysteine (R08774). Catalysed by demethylmenaquinone methyltransferase / 2-methoxy-6-polyprenyl-1,4-benzoquinol methylase: BFV64_22465.
  2-Polyprenyl-3-methyl-6-methoxy-1,4-benzoquinone <=> 2-Polyprenyl-3-methyl-5-hydroxy-6-methoxy-1,4-benzoquinone. 2-Polyprenyl-3-methyl-6-methoxy-1,4-benzoquinone + Reduced acceptor + Oxygen <=> 2-Polyprenyl-3-methyl-5-hydroxy-6-methoxy-1,4-benzoquinone + Acceptor + H2O (R08775, EC 1.14.13.-). Catalysed by 3-demethoxyubiquinol 3-hydroxylase: ubiF.
  Links Ubiquinol and Ubiquinone. 2 Ubiquinol + Oxygen + 4 H+ <=> 2 Ubiquinone + 2 H2O + 4 H+ (R11325, EC 7.1.1.7). Catalysed by cytochrome bd ubiquinol oxidase subunit I: BFV64_06310, BFV64_11170, BFV64_12070; cytochrome bd ubiquinol oxidase subunit II: BFV64_06315, BFV64_11165, BFV64_12075.
  Links Ubiquinol and Ubiquinone. 2 Ubiquinol + Oxygen + 8 H+ <=> 2 Ubiquinone + 2 H2O + 8 H+ (R11335, EC 7.1.1.3). Catalysed by cytochrome o ubiquinol oxidase subunit II: BFV64_04920; cytochrome o ubiquinol oxidase subunit I: BFV64_04915.
  L-Homocysteine <=> L-Methionine. S-Methyl-L-methionine + L-Homocysteine <=> 2 L-Methionine (R11063, EC 2.1.1.10). Catalysed by homocysteine S-methyltransferase: BFV64_04585.
  meso-2,6-Diaminoheptanedioate <=> UDP-N-acetylmuramoyl-L-alanyl-gamma-D-glutamyl-meso-2,6-diaminopimelate. ATP + UDP-N-acetylmuramoyl-L-alanyl-D-glutamate + meso-2,6-Diaminoheptanedioate <=> ADP + Orthophosphate + UDP-N-acetylmuramoyl-L-alanyl-gamma-D-glutamyl-meso-2,6-diaminopimelate (R02788, EC 6.3.2.13). Catalysed by UDP-N-acetylmuramoyl-L-alanyl-D-glutamate--2,6-diaminopimelate ligase: BFV64_03355.
  UDP-N-acetylmuramoyl-L-alanyl-gamma-D-glutamyl-meso-2,6-diaminopimelate <=> UDP-N-acetylmuramoyl-L-alanyl-D-glutamyl-6-carboxy-L-lysyl-D-alanyl-D-alanine. ATP + UDP-N-acetylmuramoyl-L-alanyl-gamma-D-glutamyl-meso-2,6-diaminopimelate + D-Alanyl-D-alanine <=> ADP + Orthophosphate + UDP-N-acetylmuramoyl-L-alanyl-D-glutamyl-6-carboxy-L-lysyl-D-alanyl-D-alanine (R04617, EC 6.3.2.10). Catalysed by UDP-N-acetylmuramoyl-tripeptide--D-alanyl-D-alanine ligase: BFV64_03360.
  UDP-N-acetylmuramoyl-L-alanyl-D-glutamyl-6-carboxy-L-lysyl-D-alanyl-D-alanine <=> Undecaprenyl-diphospho-N-acetylmuramoyl-L-alanyl-D-glutamyl-meso-2,6-diaminopimeloyl-D-alanyl-D-alanine. UDP-N-acetylmuramoyl-L-alanyl-D-glutamyl-6-carboxy-L-lysyl-D-alanyl-D-alanine + di-trans,poly-cis-Undecaprenyl phosphate <=> UMP + Undecaprenyl-diphospho-N-acetylmuramoyl-L-alanyl-D-glutamyl-meso-2,6-diaminopimeloyl-D-alanyl-D-alanine (R05630, EC 2.7.8.13). Catalysed by phospho-N-acetylmuramoyl-pentapeptide-transferase: BFV64_03365.
  Undecaprenyl-diphospho-N-acetylmuramoyl-L-alanyl-D-glutamyl-meso-2,6-diaminopimeloyl-D-alanyl-D-alanine <=> Undecaprenyl-diphospho-N-acetylmuramoyl-(N-acetylglucosamine)-L-alanyl-D-glutamyl-meso-2,6-diaminopimeloyl-D-alanyl-D-alanine. Undecaprenyl-diphospho-N-acetylmuramoyl-L-alanyl-D-glutamyl-meso-2,6-diaminopimeloyl-D-alanyl-D-alanine + UDP-N-acetyl-alpha-D-glucosamine <=> Undecaprenyl-diphospho-N-acetylmuramoyl-(N-acetylglucosamine)-L-alanyl-D-glutamyl-meso-2,6-diaminopimeloyl-D-alanyl-D-alanine + UDP (R05032, EC 2.4.1.227). Catalysed by UDP-N-acetylglucosamine--N-acetylmuramyl-(pentapeptide) pyrophosphoryl-undecaprenol N-acetylglucosamine transferase: BFV64_03380.
  UDP-glucose <=> D-Glucose 1-phosphate. UDP-glucose + H2O <=> UMP + D-Glucose 1-phosphate (R00287, EC 3.6.1.9). Catalysed by nucleoside triphosphate diphosphatase: BFV64_18590.
  Sucrose <=> D-Glucose + D-Fructose. Sucrose + H2O <=> D-Fructose + D-Glucose (R00801, EC 3.2.1.20, 3.2.1.26). Catalysed by alpha-glucosidase: BFV64_04760, BFV64_06800; beta-fructofuranosidase: BFV64_11650.
  alpha,alpha-Trehalose <=> D-Glucose. alpha,alpha-Trehalose + H2O <=> 2 D-Glucose (R00010, EC 3.2.1.28). Catalysed by alpha,alpha-trehalase: BFV64_13355, BFV64_22225.
  UDP-glucose <=> alpha,alpha'-Trehalose 6-phosphate. UDP-glucose + alpha-D-Glucose 6-phosphate <=> UDP + alpha,alpha'-Trehalose 6-phosphate (R02737, EC 2.4.1.15). Catalysed by trehalose 6-phosphate synthase: BFV64_13950.
  alpha,alpha'-Trehalose 6-phosphate <=> D-Glucose. H2O + alpha,alpha'-Trehalose 6-phosphate <=> D-Glucose + D-Glucose 6-phosphate (R00837, EC 3.2.1.122, 3.2.1.93). Catalysed by trehalose-6-phosphate hydrolase: BFV64_02170, BFV64_22490; maltose-6'-phosphate glucosidase: BFV64_00100, BFV64_16640.
  alpha,alpha'-Trehalose 6-phosphate <=> alpha,alpha-Trehalose. alpha,alpha'-Trehalose 6-phosphate + H2O <=> alpha,alpha-Trehalose + Orthophosphate (R02778, EC 3.1.3.12). Catalysed by trehalose 6-phosphate phosphatase: BFV64_13955.
  UDP-glucose <=> Cellulose. UDP-glucose + Cellulose <=> UDP + Cellulose (R02889, EC 2.4.1.12). Catalysed by cellulose synthase (UDP-forming): BFV64_20250.
  Cellobiose <=> D-Glucose. Cellobiose + H2O <=> 2 D-Glucose (R00306, EC 3.2.1.21). Catalysed by beta-glucosidase: BFV64_15095.
  Cellodextrin <=> Cellobiose. Cellodextrin + (n-2) H2O <=> (n-2) D-Glucose + Cellobiose (R02887, EC 3.2.1.21). Catalysed by beta-glucosidase: BFV64_15095.
  beta-D-Glucoside <=> D-Glucose. beta-D-Glucoside + H2O <=> D-Glucose + ROH (R03527, EC 3.2.1.21). Catalysed by beta-glucosidase: BFV64_15095.
  D-Glucuronolactone <=> D-Glucarate. D-Glucuronolactone + NAD+ + 2 H2O <=> D-Glucarate + NADH + H+ (R02957, EC 1.2.1.3). Catalysed by aldehyde dehydrogenase (NAD+): BFV64_02550.
  D-Glucarate <=> 5-Dehydro-4-deoxy-D-glucarate. D-Glucarate <=> 5-Dehydro-4-deoxy-D-glucarate + H2O (R02752, EC 4.2.1.40). Catalysed by glucarate dehydratase: BFV64_18615.
  5-Dehydro-4-deoxy-D-glucarate <=> 2-Hydroxy-3-oxopropanoate. 5-Dehydro-4-deoxy-D-glucarate <=> Pyruvate + 2-Hydroxy-3-oxopropanoate (R02754, EC 4.1.2.20). Catalysed by 2-dehydro-3-deoxyglucarate aldolase: BFV64_20580.
  D-Glucarate <=> 2-Dehydro-3-deoxy-D-glucarate. D-Glucarate <=> 2-Dehydro-3-deoxy-D-glucarate + H2O (R08056, EC 4.2.1.40). Catalysed by glucarate dehydratase: BFV64_18615.
  L-Xylulose <=> L-Xylulose 1-phosphate. ATP + L-Xylulose <=> ADP + L-Xylulose 1-phosphate (R01902, EC 2.7.1.5). Catalysed by rhamnulokinase: BFV64_23090.
  L-Xylulose 1-phosphate <=> Glycolaldehyde. L-Xylulose 1-phosphate <=> Glycerone phosphate + Glycolaldehyde (R01785, EC 4.1.2.19). Catalysed by rhamnulose-1-phosphate aldolase: BFV64_23100.
  L-Arabinose <=> L-Ribulose (R01761, EC 5.3.1.4). Catalysed by L-arabinose isomerase: BFV64_03235.
  O-Succinyl-L-homoserine <=> 2-Oxobutanoate. O-Succinyl-L-homoserine + H2O <=> 2-Oxobutanoate + Succinate + Ammonia (R00999, EC 2.5.1.48). Catalysed by cystathionine gamma-synthase: BFV64_22930.
  O-Succinyl-L-homoserine <=> L-Homocysteine. O-Succinyl-L-homoserine + Hydrogen sulfide <=> L-Homocysteine + Succinate (R01288, EC 2.5.1.48). Catalysed by cystathionine gamma-synthase: BFV64_22930.
  Indolepyruvate <=> Indole-3-acetaldehyde. Indolepyruvate <=> Indole-3-acetaldehyde + CO2 (R01974, EC 4.1.1.74). Catalysed by indolepyruvate decarboxylase: BFV64_16045.
  Indole-3-acetaldehyde <=> Indole-3-acetate. Indole-3-acetaldehyde + NAD+ + H2O <=> Indole-3-acetate + NADH + H+ (R02678, EC 1.2.1.3). Catalysed by aldehyde dehydrogenase (NAD+): BFV64_02550.
  Phenylacetyl-CoA <=> Phenylacetic acid. Phenylacetyl-CoA + H2O <=> Phenylacetic acid + CoA (R09840, EC 3.1.2.-). Catalysed by acyl-CoA thioesterase: BFV64_10710.
  3,4-Dihydroxyphenylacetaldehyde <=> 3,4-Dihydroxyphenylacetate. 3,4-Dihydroxyphenylacetaldehyde + NAD+ + H2O <=> 3,4-Dihydroxyphenylacetate + NADH + H+ (R03300, EC 1.2.1.39). Catalysed by phenylacetaldehyde dehydrogenase: BFV64_10650.
  3-Hydroxyanthranilate <=> Cinnavalininate. 2 3-Hydroxyanthranilate + 4 Oxygen <=> Cinnavalininate + 2 Superoxide + 2 Hydrogen peroxide + 2 H+ (R02670, EC 1.11.1.21, 1.11.1.6). Catalysed by catalase: BFV64_09185; catalase-peroxidase: BFV64_22915.
  Nicotinate D-ribonucleotide <=> Nicotinate. Nicotinate D-ribonucleotide + Diphosphate + ADP + Orthophosphate <=> Nicotinate + 5-Phospho-alpha-D-ribose 1-diphosphate + ATP + H2O + H+ (R01724, EC 6.3.4.21). Catalysed by nicotinate phosphoribosyltransferase: BFV64_07435.
  Nicotinate <=> Nicotinamide. Nicotinamide + H2O <=> Nicotinate + Ammonia (R01268, EC 3.5.1.19). Catalysed by nicotinamidase/pyrazinamidase: BFV64_09020.
  Nicotinate D-ribonucleotide <=> Deamino-NAD+. Deamino-NAD+ + H2O <=> AMP + Nicotinate D-ribonucleotide (R03004, EC 3.6.1.22, 3.6.1.9). Catalysed by NAD+ diphosphatase: nudC (BFV64_01005); nucleoside triphosphate diphosphatase: BFV64_18590.
  Nicotinate D-ribonucleotide <=> Nicotinate D-ribonucleoside. Nicotinate D-ribonucleotide + H2O <=> Nicotinate D-ribonucleoside + Orthophosphate (R03346, EC 3.1.3.5). Catalysed by 5'-nucleotidase: BFV64_06105; 5'/3'-nucleotidase: BFV64_18480; 5'-nucleotidase / UDP-sugar diphosphatase: ushA.
  Nicotinate D-ribonucleoside <=> Nicotinate. Nicotinate D-ribonucleoside + Orthophosphate <=> Nicotinate + alpha-D-Ribose 1-phosphate + H+ (R02295, EC 2.4.2.1). Catalysed by purine-nucleoside phosphorylase: BFV64_16135; purine-nucleoside phosphorylase: BFV64_02905.
  NAD+ <=> NADP+. ATP + NAD+ <=> ADP + NADP+ (R00104, EC 2.7.1.23). Catalysed by NAD+ kinase: BFV64_17175.
  NAD+ <=> NADP+. NADPH + NAD+ <=> NADP+ + NADH (R00112, EC 1.6.1.1). Catalysed by NAD(P) transhydrogenase: BFV64_22865.
  NAD+ <=> Nicotinamide. NAD+ + Histone N6-acetyl-L-lysine + H2O <=> Nicotinamide + Histone-L-lysine + O-Acetyl-ADP-ribose + H+ (R10633, EC 2.3.1.286). Catalysed by NAD-dependent protein deacetylase/lipoamidase: BFV64_08690.
  NAD+ <=> Nicotinamide. NAD+ + Protein N6-acetyl-L-lysine + H2O <=> Nicotinamide + Protein lysine + O-Acetyl-ADP-ribose + H+ (R10634, EC 2.3.1.286). Catalysed by NAD-dependent protein deacetylase/lipoamidase: BFV64_08690.
  NAD+ <=> NADP+. NADPH + NAD+ + H+ <=> NADP+ + NADH + H+ (R13176, EC 7.1.1.1). Catalysed by proton-translocating NAD(P)+ transhydrogenase subunit alpha: BFV64_10255; proton-translocating NAD(P)+ transhydrogenase subunit beta: BFV64_10260.
  dGDP <=> dGTP. dGTP + Pyruvate <=> dGDP + Phosphoenolpyruvate (R01858, EC 2.7.1.40). Catalysed by pyruvate kinase: BFV64_09525, BFV64_13700.
  dGDP <=> dGMP. ATP + dGMP <=> ADP + dGDP (R02090, EC 2.7.4.8). Catalysed by guanylate kinase: BFV64_00390.
  dCDP <=> dCMP. ATP + dCMP <=> ADP + dCDP (R01665, EC 2.7.4.25). Catalysed by CMP/dCMP kinase: BFV64_07330.
  2-(alpha-D-Mannosyl)-3-phosphoglycerate <=> 2-O-(alpha-D-Mannosyl)-D-glycerate. 2-(alpha-D-Mannosyl)-3-phosphoglycerate + H2O <=> 2-O-(alpha-D-Mannosyl)-D-glycerate + Orthophosphate (R05790, EC 3.1.3.70). Catalysed by mannosyl-3-phosphoglycerate phosphatase: BFV64_14290.
  L-Alanine <=> D-Alanine (R00401, EC 5.1.1.1). Catalysed by alanine racemase: BFV64_01430, BFV64_13390.
  Formate <=> CO2. Formate + NAD+ <=> H+ + CO2 + NADH (R00519, EC 1.17.1.9). Catalysed by formate dehydrogenase major subunit: BFV64_23160, BFV64_23165; formate dehydrogenase iron-sulfur subunit: BFV64_23170; formate dehydrogenase subunit gamma: BFV64_23175.
  L-Citrulline <=> L-Arginine. L-Arginine + H2O <=> L-Citrulline + Ammonia (R00552, EC 3.5.3.6). Catalysed by arginine deiminase: BFV64_02240.
  L-Arginine <=> D-Arginine (R00567, EC 5.1.1.10). Catalysed by amino-acid racemase: BFV64_18850.
  Indole <=> L-Tryptophan. L-Serine + Indole <=> L-Tryptophan + H2O (R00674, EC 4.2.1.20). Catalysed by tryptophan synthase alpha chain: BFV64_12495; tryptophan synthase beta chain: BFV64_12490.
  3-Dehydroshikimate <=> Shikimate. Shikimate + PQQ <=> 3-Dehydroshikimate + PQQH2 (R02415, EC 1.1.5.8). Catalysed by quinate dehydrogenase (quinone): BFV64_11120.
  Pyridoxal phosphate <=> Pyridoxamine phosphate. Pyridoxamine phosphate + H2O + Oxygen <=> Pyridoxal phosphate + Ammonia + Hydrogen peroxide (R00277, EC 1.4.3.5). Catalysed by pyridoxamine 5'-phosphate oxidase: BFV64_09740.
  Pyridoxamine phosphate <=> Pyridoxamine. ATP + Pyridoxamine <=> ADP + Pyridoxamine phosphate (R02493, EC 2.7.1.35). Catalysed by pyridoxine kinase: BFV64_09750, pdxK.
  D-Glucono-1,5-lactone <=> D-Glucose. D-Glucose + Ubiquinone <=> D-Glucono-1,5-lactone + Ubiquinol (R06620, EC 1.1.5.2). Catalysed by quinoprotein glucose dehydrogenase: BFV64_03595.
  D-Gluconic acid <=> 6-Phospho-D-gluconate. ATP + D-Gluconic acid <=> ADP + 6-Phospho-D-gluconate (R01737, EC 2.7.1.12). Catalysed by gluconokinase: gntK (BFV64_01360).
  2-Dehydro-3-deoxy-D-gluconate <=> (4S)-4,6-Dihydroxy-2,5-dioxohexanoate. 2-Dehydro-3-deoxy-D-gluconate + NAD+ <=> (4S)-4,6-Dihydroxy-2,5-dioxohexanoate + NADH + H+ (R01542, EC 1.1.1.127). Catalysed by 2-dehydro-3-deoxy-D-gluconate 5-dehydrogenase: BFV64_18865.
  O-Phospho-L-serine <=> L-Cysteine. O-Phospho-L-serine + Hydrogen sulfide <=> L-Cysteine + Orthophosphate (R07274, EC 2.5.1.47). Catalysed by cysteine synthase: BFV64_16175.
  Thiamine <=> Thiamin monophosphate. ATP + Thiamine <=> ADP + Thiamin monophosphate (R02134, EC 2.7.1.89). Catalysed by thiamine kinase: BFV64_08620.
  Thymine <=> Thymidine. Thymidine + Orthophosphate <=> Thymine + 2-Deoxy-D-ribose 1-phosphate (R01570, EC 2.4.2.2, 2.4.2.4). Catalysed by thymidine phosphorylase: BFV64_02895; purine/pyrimidine-nucleoside phosphorylase: BFV64_04715.
  Thymidine <=> dTMP. ATP + Thymidine <=> ADP + dTMP (R01567, EC 2.7.1.21). Catalysed by thymidine kinase: BFV64_12915.
  dTTP <=> dTMP. dTTP + H2O <=> dTMP + Diphosphate (R11323, EC 3.6.1.9). Catalysed by nucleoside triphosphate diphosphatase: BFV64_18590.
  dTMP <=> Thymine. dTMP + H2O <=> Thymine + 2-Deoxy-D-ribose 1-phosphate (R12956, EC 3.2.2.10). Catalysed by pyrimidine/purine-5'-nucleotide nucleosidase: BFV64_18655.
